Arginine and proline metabolism in Mycobacterium fortuitum subsp. fortuitum DSM 46621
Subsystem of AGORA 1.03 Mycobacterium fortuitum subsp. fortuitum DSM 46621, a genome-scale metabolic model of Mycobacterium fortuitum subsp. fortuitum DSM 46621. It holds 32 reactions and 38 genes.

1. 1-Pyrroline-4-hydroxy-2-carboxylate aminohydrolase (decyclizing) (1P4H2CBXLAH)
   1-Pyrroline-4-hydroxy-2-carboxylate + Water + proton <=> 2,5-Dioxopentanoate + Ammonium  (cytosol)
   Genes: g.25575.CDS.1896

2. Trans-aconitate methyltransferase (ACONMT), EC 2.1.1.144
   trans-Aconitate + S-Adenosyl-L-methionine => E-3-carboxy-2-pentenedioate 6-methyl ester + S-Adenosyl-L-homocysteine  (cytosol)
   Genes: g.25575.CDS.671

3. acetylornithine transaminase (ACOTA), EC 2.6.1.11
   N(2)-acetyl-L-ornithine + 2-Oxoglutarate <=> 2-acetamido-5-oxopentanoate + L-glutamate(1-)  (cytosol)
   Genes: 1214102.3.peg.3766 or 1214102.3.peg.4938

4. glutamate 5-kinase (GLU5K), EC 2.7.2.11
   ATP + L-glutamate(1-) => ADP + L-Glutamate 5-phosphate  (cytosol)
   Genes: 1214102.3.peg.4788

5. Glutamate-5-semialdehyde dehydrogenase, reversible (G5SDr)
   L-Glutamate 5-phosphate + proton + Nicotinamide adenine dinucleotide phosphate - reduced <=> L-Glutamate 5-semialdehyde + Nicotinamide adenine dinucleotide phosphate + hydrogenphosphate  (cytosol)
   Genes: 1214102.3.peg.4779

6. ornithine transacetylase (ORNTAC), EC 2.3.1.35
   N(2)-acetyl-L-ornithine + L-glutamate(1-) <=> N-acetyl-L-glutamate(2-) + Ornithine  (cytosol)
   Genes: 1214102.3.peg.2160 or 1214102.3.peg.3768

7. acetylglutamate kinase (ACGK), EC 2.7.2.8
   N-acetyl-L-glutamate(2-) + ATP => N-acetyl-L-gamma-glutamyl phosphate(3-) + ADP  (cytosol)
   Genes: 1214102.3.peg.3767

8. putative succinylornthine synthesis (hypothetical reaction) (HYPSUCORNS)
   Ornithine + Succinate => Water + N2-Succinyl-L-ornithine  (cytosol)

9. N-succinyl-L-ornithine transcarbamylase (SUCORNTC)
   Carbamoyl phosphate + N2-Succinyl-L-ornithine => hydrogenphosphate + N-succinyl-L-citrulline  (cytosol)

10. N-succinyl-L-citrulline desuccinylase (spontaneous) (SUCCITRDSs)
   Water + N-succinyl-L-citrulline => L-citrulline + proton + Succinate  (cytosol)

11. ornithine transaminase (ORNTA), EC 2.6.1.13
   2-Oxoglutarate + Ornithine => L-Glutamate 5-semialdehyde + L-glutamate(1-)  (cytosol)
   Genes: g.25575.CDS.4672

12. allophanate hydrolase (ALPHNH), EC 3.5.1.54
   Allophanate + Water + 3 proton => 2 carbon dioxide + 2 Ammonium  (cytosol)
   Genes: g.25575.CDS.1319 or (g.25575.CDS.2595 and g.25575.CDS.2735)

13. amidase (AMID), EC 3.5.1.4
   4-Guanidinobutanamide + Water => 4-Guanidinobutanoate + Ammonium  (cytosol)
   Genes: g.25575.CDS.2394 or g.25575.CDS.4074

14. amidase (AMID2), EC 3.5.1.11, 3.5.1.4
   Water + 2-Phenylacetamide => Ammonium + phenylacetate  (cytosol)
   Genes: g.25575.CDS.4074 or g.25575.CDS.2394

15. amidase (AMID4), EC 3.5.1.4
   Acetamide + Water => acetate + Ammonium  (cytosol)
   Genes: g.25575.CDS.2394 or g.25575.CDS.4074

16. amidase (AMID5), EC 3.5.1.4
   Acrylamide + Water => acrylate + Ammonium  (cytosol)
   Genes: g.25575.CDS.2394 or g.25575.CDS.4074

17. Arginine deiminase (ARGDA)
   L-argininium(1+) + Water => L-citrulline + Ammonium  (cytosol)
   Genes: g.25575.CDS.3693 or g.25575.CDS.3693

18. arginine decarboxylase (ARGDC), EC 4.1.1.19
   L-argininium(1+) + proton => agmatinium(2+) + carbon dioxide  (cytosol)
   Genes: g.25575.CDS.5273

19. Agmantine deiminase (AGMD)
   agmatinium(2+) + Water => N-Carbamoylputrescine + Ammonium  (cytosol)
   Genes: g.25575.CDS.2208

20. agmatinase (AGMT), EC 3.5.3.11
   agmatinium(2+) + Water => Putrescine + Urea  (cytosol)
   Genes: g.25575.CDS.831

21. urease (UREA), EC 3.5.1.5
   Water + 2 proton + Urea => carbon dioxide + 2 Ammonium  (cytosol)
   Genes: (g.25575.CDS.2676 and g.25575.CDS.2928 and g.25575.CDS.2814) or (g.25575.CDS.2393 and g.25575.CDS.2312 and g.25575.CDS.2514 and unknown gene) or g.25575.CDS.2492

22. Carbamate kinase (CBMK)
   ATP + carbon dioxide + Ammonium => ADP + Carbamoyl phosphate + 2 proton  (cytosol)

23. N-acetylornithine carbamoyltransferase (ACOCT)
   N(2)-acetyl-L-ornithine + Carbamoyl phosphate => N-Acetyl-L-citrulline + hydrogenphosphate  (cytosol)
   Genes: 1214102.3.peg.3765

24. L-Erythro-4-Hydroxyglutamate:2-Oxoglutarate Aminotransferase (EHGLAT), EC 2.6.1.23
   2-Oxoglutarate + erythro-4-hydroxy-L-glutamate(1-) => 4-hydroxy-2-oxoglutarate(2-) + L-glutamate(1-)  (cytosol)
   Genes: g.25575.CDS.294 or g.25575.CDS.793 or g.25575.CDS.244 or g.25575.CDS.4474 or g.25575.CDS.2155 or g.25575.CDS.5535

25. gamma-glutamyl-gamma aminobutyric acid dehydrogenase (GGGABADr), EC 1.2.1.-
   gamma-glutamyl-gamma-butyraldehyde + Water + Nicotinamide adenine dinucleotide phosphate <=> gamma-glutamyl-gamma aminobutyric acid + 2 proton + Nicotinamide adenine dinucleotide phosphate - reduced  (cytosol)
   Genes: g.25575.CDS.2894

26. Gamma-glutamyl-gamma aminobutyric acid dehydrogenase, NAD (GGGABARr)
   gamma-glutamyl-gamma-butyraldehyde + Water + Nicotinamide adenine dinucleotide <=> gamma-glutamyl-gamma aminobutyric acid + 2 proton + Nicotinamide adenine dinucleotide - reduced  (cytosol)
   Genes: g.25575.CDS.2894

27. 5-Methylthioadenosine Phosphorylase (MTAP), EC 2.4.2.28
   5-Methylthioadenosine + hydrogenphosphate => 5-Methylthio-5-deoxy-D-ribose 1-phosphate + Adenine  (cytosol)
   Genes: g.25575.CDS.1520

28. L-ProlineNADP+ 5-oxidoreductase (P5CRyr)
   Nicotinamide adenine dinucleotide phosphate + L-proline <=> 1-Pyrroline-5-carboxylate + 2 proton + Nicotinamide adenine dinucleotide phosphate - reduced  (cytosol)
   Genes: 1214102.3.peg.1762

29. L-ProlineNAD+ 5-Oxidoreductase (PRO1x), EC 1.5.1.2, 1.5.99.8
   Nicotinamide adenine dinucleotide + L-proline => 1-Pyrroline-5-carboxylate + 2 proton + Nicotinamide adenine dinucleotide - reduced  (cytosol)
   Genes: g.25575.CDS.1239

30. Proline Dehydrogenase (PROD2), EC 1.5.-.-, 1.5.99.8
   Flavin adenine dinucleotide oxidized + L-proline => 1-Pyrroline-5-carboxylate + Flavin adenine dinucleotide reduced + proton  (cytosol)
   Genes: g.25575.CDS.1578

31. Proline dehydrogenase (trans-4-Hydroxy-L-proline) (PROD3)
   trans-4-hydroxy-L-proline + Flavin adenine dinucleotide oxidized <=> L-1-Pyrroline-3-hydroxy-5-carboxylate + Flavin adenine dinucleotide reduced + proton  (cytosol)
   Genes: g.25575.CDS.1578

32. Succinylarginine dihydrolase (SADH), EC 3.5.3.23
   2 Water + 2 proton + N2-Succinyl-L-arginine => carbon dioxide + 2 Ammonium + N2-Succinyl-L-ornithine  (cytosol)
   Genes: g.25575.CDS.3693